Lactobacillus delbrueckii subsp. jakobsenii ZN7a-9 = DSM 26046 (Tjmoutinho/Lactobacillus): Terpenoid backbone biosynthesis
Organism: Lactobacillus delbrueckii subsp. jakobsenii
9 reactions and 8 genes.
The model file names no subsystems; reactions are grouped by the subsystem or pathway that their identifiers have in BiGG, VMH, KEGG or MetaCyc, so a group may be only a fragment of its pathway.

1. ATP:(R)-mevalonate 5-phosphotransferase, EC 2.7.1.36
   ATP + Mevalonic acid <-> ADP + H+ + 5-phosphomevalonate  (cytosol)
   Genes: 1217420_._5_._peg_._447 or 1217420_._5_._peg_._1296

2. ATP:(R)-5-phosphomevalonate phosphotransferase, EC 2.7.4.2
   ATP + H+ + 5-phosphomevalonate <-> ADP + 5-diphosphomevalonate  (cytosol)
   Genes: 1217420_._5_._peg_._445

3. ATP:(R)-5-diphosphomevalonate carboxy-lyase (adding ATP; isopentenyl-diphosphate-forming), EC 4.1.1.33
   ATP + 5-diphosphomevalonate -> ADP + Phosphate + CO2 + Isopentenyldiphosphate  (cytosol)
   Genes: 1217420_._5_._peg_._446

4. Isopentenyl-diphosphate delta3-delta2-isomerase, EC 5.3.3.2
   Isopentenyldiphosphate <-> DMAPP  (cytosol)
   Genes: 1217420_._5_._peg_._444

5. Dimethylallyl-diphosphate:isopentenyl-diphosphate, EC 2.5.1.1
   Isopentenyldiphosphate + DMAPP -> PPi + H+ + Geranyldiphosphate  (cytosol)
   Genes: 1217420_._5_._peg_._370

6. Geranyl-diphosphate:isopentenyl-diphosphate geranyltrans-transferase, EC 2.5.1.10
   Isopentenyldiphosphate + Geranyldiphosphate -> PPi + H+ + Farnesyldiphosphate  (cytosol)
   Genes: 1217420_._5_._peg_._370 or 1217420_._5_._peg_._370

7. Undecaprenyl diphosphate synthase, EC 2.5.1.31
   8 Isopentenyldiphosphate + Farnesyldiphosphate <-> 8 PPi + 8 H+ + Bactoprenyl diphosphate  (cytosol)
   Genes: 1217420_._5_._peg_._337

8. (2E,6E)-farnesyl-diphosphate:isopentenyl-diphosphate farnesyltranstransferase (adding 3 isopentenyl units), EC 2.5.1.83
   3 Isopentenyldiphosphate + Farnesyldiphosphate -> 3 PPi + 3 H+ + all-trans-Hexaprenyl diphosphate  (cytosol)

9. (R)-Mevalonate:NAD+ oxidoreductase (CoA-acetylating), EC 1.1.1.88
   2 NAD + CoA + Mevalonic acid <-> 2 NADH + 2 H+ + HMG-CoA  (cytosol)
   Genes: 1217420_._5_._peg_._1592

Genes: 1217420_._5_._peg_._444, 1217420_._5_._peg_._446, 1217420_._5_._peg_._447, 1217420_._5_._peg_._1296, 1217420_._5_._peg_._1592, 1217420_._5_._peg_._370, 1217420_._5_._peg_._445, 1217420_._5_._peg_._337